# Peptidoglycan biosynthesis - Psychrobacillus sp. INOP01
KEGG pathway psyb00550
Organism: Psychrobacillus sp. INOP01 (Prokaryotes > Bacteria > Bacilli > Psychrobacillus)
The steps and any description are KEGG's general ones. This genome's genes are matched to them by orthology.
Class: Metabolism > Glycan biosynthesis and metabolism

[Reactions]
* UDP-N-acetyl-alpha-D-glucosamine => UDP-N-acetyl-3-(1-carboxyvinyl)-D-glucosamine. Phosphoenolpyruvate + UDP-N-acetyl-alpha-D-glucosamine <=> UDP-N-acetyl-3-(1-carboxyvinyl)-D-glucosamine + Orthophosphate (R00660, EC 2.5.1.7). Catalysed by UDP-N-acetylglucosamine 1-carboxyvinyltransferase: KD050_14415, murA (KD050_14550).
* UDP-N-acetyl-3-(1-carboxyvinyl)-D-glucosamine => UDP-N-acetylmuramate. UDP-N-acetylmuramate + NAD+ <=> UDP-N-acetyl-3-(1-carboxyvinyl)-D-glucosamine + NADH + H+ (R03191, EC 1.3.1.98). Catalysed by UDP-N-acetylmuramate dehydrogenase: murB (KD050_08425).
* UDP-N-acetylmuramate => UDP-N-acetylmuramoyl-L-alanine. ATP + UDP-N-acetylmuramate + L-Alanine <=> ADP + Orthophosphate + UDP-N-acetylmuramoyl-L-alanine (R03193, EC 6.3.2.8). Catalysed by UDP-N-acetylmuramate--alanine ligase: KD050_03685.
* UDP-N-acetylmuramoyl-L-alanine => UDP-N-acetylmuramoyl-L-alanyl-D-glutamate. ATP + UDP-N-acetylmuramoyl-L-alanine + D-Glutamate <=> ADP + Orthophosphate + UDP-N-acetylmuramoyl-L-alanyl-D-glutamate (R02783, EC 6.3.2.9). Catalysed by UDP-N-acetylmuramoylalanine--D-glutamate ligase: KD050_17160.
* UDP-N-acetylmuramoyl-L-alanyl-gamma-D-glutamyl-L-lysine + D-Alanyl-D-alanine => UDPMurNAc(oyl-L-Ala-D-gamma-Glu-L-Lys-D-Ala-D-Ala). ATP + UDP-N-acetylmuramoyl-L-alanyl-gamma-D-glutamyl-L-lysine + D-Alanyl-D-alanine <=> ADP + Orthophosphate + UDPMurNAc(oyl-L-Ala-D-gamma-Glu-L-Lys-D-Ala-D-Ala) (R04573, EC 6.3.2.10). Catalysed by UDP-N-acetylmuramoyl-tripeptide--D-alanyl-D-alanine ligase: KD050_08220, KD050_12190, KD050_12200, KD050_12220.
* UDPMurNAc(oyl-L-Ala-D-gamma-Glu-L-Lys-D-Ala-D-Ala) + di-trans,poly-cis-Undecaprenyl phosphate => MurAc(oyl-L-Ala-D-gamma-Glu-L-Lys-D-Ala-D-Ala)-diphospho-undecaprenol. UDPMurNAc(oyl-L-Ala-D-gamma-Glu-L-Lys-D-Ala-D-Ala) + di-trans,poly-cis-Undecaprenyl phosphate <=> UMP + MurAc(oyl-L-Ala-D-gamma-Glu-L-Lys-D-Ala-D-Ala)-diphospho-undecaprenol (R05629, EC 2.7.8.13). Catalysed by phospho-N-acetylmuramoyl-pentapeptide-transferase: mraY (KD050_17155).
* MurAc(oyl-L-Ala-D-gamma-Glu-L-Lys-D-Ala-D-Ala)-diphospho-undecaprenol => Undecaprenyl-diphospho-N-acetylmuramoyl-(N-acetylglucosamine)-L-alanyl-gamma-D-glutamyl-L-lysyl-D-alanyl-D-alanine. MurAc(oyl-L-Ala-D-gamma-Glu-L-Lys-D-Ala-D-Ala)-diphospho-undecaprenol + UDP-N-acetyl-alpha-D-glucosamine <=> Undecaprenyl-diphospho-N-acetylmuramoyl-(N-acetylglucosamine)-L-alanyl-gamma-D-glutamyl-L-lysyl-D-alanyl-D-alanine + UDP (R05662, EC 2.4.1.227). Catalysed by UDP-N-acetylglucosamine--N-acetylmuramyl-(pentapeptide) pyrophosphoryl-undecaprenol N-acetylglucosamine transferase: KD050_20365.
* UDP-N-acetylmuramoyl-L-alanyl-D-glutamate => UDP-N-acetylmuramoyl-L-alanyl-gamma-D-glutamyl-meso-2,6-diaminopimelate. ATP + UDP-N-acetylmuramoyl-L-alanyl-D-glutamate + meso-2,6-Diaminoheptanedioate <=> ADP + Orthophosphate + UDP-N-acetylmuramoyl-L-alanyl-gamma-D-glutamyl-meso-2,6-diaminopimelate (R02788, EC 6.3.2.13). Catalysed by UDP-N-acetylmuramoyl-L-alanyl-D-glutamate--2,6-diaminopimelate ligase: KD050_01535, murE (KD050_10285), KD050_17020.
* UDP-N-acetylmuramoyl-L-alanyl-gamma-D-glutamyl-meso-2,6-diaminopimelate + D-Alanyl-D-alanine => UDP-N-acetylmuramoyl-L-alanyl-D-glutamyl-6-carboxy-L-lysyl-D-alanyl-D-alanine. ATP + UDP-N-acetylmuramoyl-L-alanyl-gamma-D-glutamyl-meso-2,6-diaminopimelate + D-Alanyl-D-alanine <=> ADP + Orthophosphate + UDP-N-acetylmuramoyl-L-alanyl-D-glutamyl-6-carboxy-L-lysyl-D-alanyl-D-alanine (R04617, EC 6.3.2.10). Catalysed by UDP-N-acetylmuramoyl-tripeptide--D-alanyl-D-alanine ligase: KD050_08220, KD050_12190, KD050_12200, KD050_12220.
* UDP-N-acetylmuramoyl-L-alanyl-D-glutamyl-6-carboxy-L-lysyl-D-alanyl-D-alanine + di-trans,poly-cis-Undecaprenyl phosphate => Undecaprenyl-diphospho-N-acetylmuramoyl-L-alanyl-D-glutamyl-meso-2,6-diaminopimeloyl-D-alanyl-D-alanine. UDP-N-acetylmuramoyl-L-alanyl-D-glutamyl-6-carboxy-L-lysyl-D-alanyl-D-alanine + di-trans,poly-cis-Undecaprenyl phosphate <=> UMP + Undecaprenyl-diphospho-N-acetylmuramoyl-L-alanyl-D-glutamyl-meso-2,6-diaminopimeloyl-D-alanyl-D-alanine (R05630, EC 2.7.8.13). Catalysed by phospho-N-acetylmuramoyl-pentapeptide-transferase: mraY.
* Undecaprenyl-diphospho-N-acetylmuramoyl-L-alanyl-D-glutamyl-meso-2,6-diaminopimeloyl-D-alanyl-D-alanine => Undecaprenyl-diphospho-N-acetylmuramoyl-(N-acetylglucosamine)-L-alanyl-D-glutamyl-meso-2,6-diaminopimeloyl-D-alanyl-D-alanine. Undecaprenyl-diphospho-N-acetylmuramoyl-L-alanyl-D-glutamyl-meso-2,6-diaminopimeloyl-D-alanyl-D-alanine + UDP-N-acetyl-alpha-D-glucosamine <=> Undecaprenyl-diphospho-N-acetylmuramoyl-(N-acetylglucosamine)-L-alanyl-D-glutamyl-meso-2,6-diaminopimeloyl-D-alanyl-D-alanine + UDP (R05032, EC 2.4.1.227). Catalysed by UDP-N-acetylglucosamine--N-acetylmuramyl-(pentapeptide) pyrophosphoryl-undecaprenol N-acetylglucosamine transferase: KD050_20365.
* UDP-N-acetyl-3-(1-carboxyvinyl)-D-glucosamine => UDP-N-acetylmuramate. UDP-N-acetylmuramate + NADP+ <=> UDP-N-acetyl-3-(1-carboxyvinyl)-D-glucosamine + NADPH + H+ (R03192, EC 1.3.1.98). Catalysed by UDP-N-acetylmuramate dehydrogenase: murB.
* D-Alanine <=> D-Alanyl-D-alanine. ATP + 2 D-Alanine <=> ADP + Orthophosphate + D-Alanyl-D-alanine (R01150, EC 6.3.2.4). Catalysed by D-alanine-D-alanine ligase: KD050_08225.
* di-trans,poly-cis-Undecaprenol => di-trans,poly-cis-Undecaprenyl phosphate. ATP + di-trans,poly-cis-Undecaprenol <=> ADP + di-trans,poly-cis-Undecaprenyl phosphate (R05626, EC 2.7.1.66). Catalysed by undecaprenol kinase: KD050_02260.
* trans,trans-Farnesyl diphosphate => di-trans,poly-cis-Undecaprenyl diphosphate. trans,trans-Farnesyl diphosphate + 8 Isopentenyl diphosphate <=> di-trans,poly-cis-Undecaprenyl diphosphate + 8 Diphosphate (R06447, EC 2.5.1.31). Catalysed by undecaprenyl diphosphate synthase: KD050_17790.
* di-trans,poly-cis-Undecaprenyl diphosphate => di-trans,poly-cis-Undecaprenyl phosphate. di-trans,poly-cis-Undecaprenyl diphosphate + H2O <=> di-trans,poly-cis-Undecaprenyl phosphate + Orthophosphate (R05627, EC 3.6.1.27). Catalysed by undecaprenyl-diphosphatase: KD050_12045, KD050_20745.

[Other genes on the map]
* KD050_16950: FtsW\/RodA\/SpoVE family cell cycle protein [K03588; EC 2.4.99.28]
* KD050_17165: cell division protein FtsW [K03588; EC 2.4.99.28]
* KD050_19595: PBP1A family penicillin-binding protein [K05366; EC 2.4.99.28, 3.4.16.4]
* KD050_08245: rod shape-determining protein RodA [K05837; EC 2.4.99.28]
* KD050_09460: D-alanyl-D-alanine carboxypeptidase [K07258; EC 3.4.16.4]
* KD050_10940: D-alanyl-D-alanine carboxypeptidase [K07258; EC 3.4.16.4]
* KD050_19220: D-alanyl-D-alanine carboxypeptidase [K07258; EC 3.4.16.4]
* dacB (KD050_13650): D-alanyl-D-alanine carboxypeptidase/D-alanyl-D-alanine-endopeptidase [K07259; EC 3.4.16.4, 3.4.21.-]
* dacB (KD050_18155): D-alanyl-D-alanine carboxypeptidase/D-alanyl-D-alanine-endopeptidase [K07259; EC 3.4.16.4, 3.4.21.-]
* KD050_08315: M15 family metallopeptidase [K07260; EC 3.4.17.14]
* KD050_04235: penicillin-binding protein [K18770; EC 2.4.99.28, 3.4.16.4]
* KD050_14250: PBP1A family penicillin-binding protein [K21464; EC 2.4.99.28, 3.4.16.4]
